Methylglyoxal Metabolism in Bacillus mycoides ATCC 6462
Subsystem of EMBL GEMs Bacillus mycoides ATCC 6462, a genome-scale metabolic model of Bacillus mycoides ATCC 6462. It holds 5 reactions and 10 genes.
The model file names no subsystems; reactions are grouped by the subsystem or pathway that their identifiers have in BiGG, VMH, KEGG or MetaCyc, so a group may be only a fragment of its pathway.

reaction | equation | compartment | EC | gene rule | PMID
Methylglyoxal synthase | Dihydroxyacetone phosphate → Methylglyoxal + Phosphate | cytosol | 4.2.3.3 | mgsA [WP_000684753_1] or WP_003192029.1 (can also be spontaneous) | -
Aldose reductase (methylglyoxal) | H+ + Methylglyoxal + NADPH → Acetol + NADP+ | cytosol | 1.1.1.- | EXW63_RS04255 [WP_002064972_1] or WP_002168252.1 | -
L-Lactaldehyde:NADP+ 1-oxidoreductase | H+ + Methylglyoxal + NADPH → L-Lactaldehyde + NADP+ | cytosol | 1.2.1.49 | WP_003190004.1 | -
Lactoylglutathione lyase | Reduced glutathione + Methylglyoxal → (R)-S-Lactoylglutathione | cytosol | 4.4.1.5 | gloA2 [WP_001017670_1] or EXW63_RS26425 [WP_002013534_1] or WP_002185477.1 | -
Hydroxyacylglutathione hydrolase | H2O + (R)-S-Lactoylglutathione → Reduced glutathione + H+ + D-Lactate | cytosol | 3.1.2.6 | WP_003189307.1 or WP_003191340.1 | -

Genes: EXW63_RS04255, WP_002168252.1, WP_003189307.1, WP_003191340.1, WP_003190004.1, gloA2, EXW63_RS26425, WP_002185477.1, mgsA, WP_003192029.1